A KEGG organism pathway
Organism: Campylobacter coli OR12 (Prokaryotes > Bacteria > Campylobacterota > Campylobacter)
Genes are placed on KEGG's reference pathway by orthology. The organism may not use every step.

Reaction sequence 1:
1) L-Serine <=> O-Acetyl-L-serine. L-Serine + Acetyl-CoA <=> O-Acetyl-L-serine + CoA (R00586, EC 2.3.1.30). Catalysed by serine O-acetyltransferase: cysE (ATE51_02122).
2) O-Acetyl-L-serine + Hydrogen sulfide => L-Cysteine. O-Acetyl-L-serine + Hydrogen sulfide <=> L-Cysteine + Acetate (R00897, EC 2.5.1.47). Catalysed by cysteine synthase: cysK (ATE51_01724).

Reaction sequence 2 (genes listed for only part of it):
1) L-Aspartate => 4-Phospho-L-aspartate. ATP + L-Aspartate <=> ADP + 4-Phospho-L-aspartate (R00480, EC 2.7.2.4). Catalysed by aspartate kinase: lysC (ATE51_01026).
2) 4-Phospho-L-aspartate => L-Aspartate 4-semialdehyde. L-Aspartate 4-semialdehyde + Orthophosphate + NADP+ <=> 4-Phospho-L-aspartate + NADPH + H+ (R02291, EC 1.2.1.11). Catalysed by aspartate-semialdehyde dehydrogenase: asd (ATE51_01574).
3) L-Aspartate 4-semialdehyde <=> L-Homoserine. L-Homoserine + NAD+ <=> L-Aspartate 4-semialdehyde + NADH + H+ (R01773, EC 1.1.1.3). Catalysed by homoserine dehydrogenase: hom (ATE51_03952). Alternatively: L-Homoserine + NADP+ <=> L-Aspartate 4-semialdehyde + NADPH + H+ (R01775, EC 1.1.1.3). Catalysed by homoserine dehydrogenase: hom.
4) L-Homoserine <=> O-Succinyl-L-homoserine. Succinyl-CoA + L-Homoserine <=> CoA + O-Succinyl-L-homoserine (R01777, EC 2.3.1.46). Catalysed by homoserine O-succinyltransferase/O-acetyltransferase: metA (ATE51_04402).
5) O-Succinyl-L-homoserine => L-Cystathionine. Reaction R03260. No gene is listed for this step.
6) From the product of step 3: L-Homoserine => O-Phospho-L-homoserine. ATP + L-Homoserine <=> ADP + O-Phospho-L-homoserine (R01771, EC 2.7.1.39). Catalysed by homoserine kinase: thrB (ATE51_04194).
7) O-Phospho-L-homoserine => L-Cystathionine. Reaction R13363. No gene is listed for this step.
8) L-Cystathionine => L-Homocysteine. L-Cystathionine + H2O <=> L-Homocysteine + Ammonia + Pyruvate (R01286, EC 4.4.1.13). Catalysed by cysteine-S-conjugate beta-lyase: metC (ATE51_00780).
9) L-Homocysteine => L-Methionine. 5-Methyltetrahydropteroyltri-L-glutamate + L-Homocysteine <=> Tetrahydropteroyltri-L-glutamate + L-Methionine (R04405, EC 2.1.1.14). Catalysed by 5-methyltetrahydropteroyltriglutamate--homocysteine methyltransferase: metE (ATE51_01204).

Further reactions:
- L-Methionine => S-Adenosyl-L-methionine. Orthophosphate + Diphosphate + S-Adenosyl-L-methionine <=> ATP + L-Methionine + H2O (R00177, EC 2.5.1.6). Catalysed by S-adenosylmethionine synthetase: metK (ATE51_01406).
- 5'-Methylthioadenosine => 5-Methylthio-D-ribose. 5'-Methylthioadenosine + H2O <=> Adenine + 5-Methylthio-D-ribose (R01401, EC 3.2.2.9). Catalysed by adenosylhomocysteine/aminodeoxyfutalosine nucleosidase: pfs (ATE51_04230).
- 5'-Methylthioadenosine => S-Methyl-5-thio-D-ribose 1-phosphate. 5'-Methylthioadenosine + Orthophosphate <=> Adenine + S-Methyl-5-thio-D-ribose 1-phosphate (R01402, EC 2.4.2.28). Catalysed by purine-nucleoside/S-methyl-5'-thioadenosine phosphorylase / adenosine deaminase: yfiH (ATE51_01168).
- S-Adenosyl-L-homocysteine => S-Ribosyl-L-homocysteine. S-Adenosyl-L-homocysteine + H2O <=> S-Ribosyl-L-homocysteine + Adenine (R00194, EC 3.2.2.9). Catalysed by adenosylhomocysteine/aminodeoxyfutalosine nucleosidase: pfs.
- S-Ribosyl-L-homocysteine => L-Homocysteine. S-Ribosyl-L-homocysteine <=> (S)-4,5-Dihydroxypentane-2,3-dione + L-Homocysteine (R01291, EC 4.4.1.21). Catalysed by S-ribosylhomocysteine lyase: luxS (ATE51_01210).
- Methanethiol => L-Methionine. O-Acetyl-L-homoserine + Methanethiol <=> L-Methionine + Acetate (R00651, EC 2.5.1.49). Catalysed by O-acetylhomoserine (thiol)-lyase: mdeA (ATE51_04408).
- L-Homoserine => O-Acetyl-L-homoserine. Acetyl-CoA + L-Homoserine <=> CoA + O-Acetyl-L-homoserine (R01776, EC 2.3.1.31). Catalysed by homoserine O-succinyltransferase/O-acetyltransferase: metA.
- O-Acetyl-L-homoserine => L-Homocysteine. O-Acetyl-L-homoserine + Hydrogen sulfide <=> L-Homocysteine + Acetate (R01287, EC 2.5.1.49). Catalysed by O-acetylhomoserine (thiol)-lyase: mdeA.
- O-Acetyl-L-homoserine => L-Homocysteine. O-Acetyl-L-homoserine + Thiosulfate + Thioredoxin + H+ <=> L-Homocysteine + Sulfite + Thioredoxin disulfide + Acetate (R02026). Catalysed by O-acetylhomoserine (thiol)-lyase: mdeA.
- 2-Oxobutanoate <=> (S)-2-Aminobutanoate. (S)-2-Aminobutanoate + 2-Oxoglutarate <=> 2-Oxobutanoate + L-Glutamate (R10991, EC 2.6.1.42). Catalysed by branched-chain amino acid aminotransferase: ilvE (ATE51_03706).
- L-Cysteine <=> Pyruvate. L-Cysteine + H2O <=> Hydrogen sulfide + Pyruvate + Ammonia (R00782, EC 4.4.1.13). Catalysed by cysteine-S-conjugate beta-lyase: metC.
- 3-Sulfino-L-alanine => 3-Sulfinylpyruvate. 3-Sulfino-L-alanine + 2-Oxoglutarate <=> 3-Sulfinylpyruvate + L-Glutamate (R02619, EC 2.6.1.1). Catalysed by aspartate aminotransferase: ATE51_02124.
- Mercaptopyruvate => 3-Mercaptolactate. 3-Mercaptolactate + NAD+ <=> Mercaptopyruvate + NADH + H+ (R03104, EC 1.1.1.27). Catalysed by L-lactate dehydrogenase: ldh (ATE51_01268).
- L-Cysteine <=> Mercaptopyruvate. L-Cysteine + 2-Oxoglutarate <=> Mercaptopyruvate + Glutamate (R00896, EC 2.6.1.1). Catalysed by aspartate aminotransferase: ATE51_02124.
- L-Cysteate <=> 3-Sulfopyruvate. L-Cysteate + 2-Oxoglutarate <=> 3-Sulfopyruvate + L-Glutamate (R02433, EC 2.6.1.1). Catalysed by aspartate aminotransferase: ATE51_02124.
- L-Cysteine <=> D-Cysteine (R00903, EC 5.1.1.10). Catalysed by amino-acid racemase: ATE51_00170.
- L-Cystine => Thiocysteine. L-Cystine + H2O <=> Pyruvate + Ammonia + Thiocysteine (R02408, EC 4.4.1.13). Catalysed by cysteine-S-conjugate beta-lyase: metC.
- L-Serine => Dehydroalanine. L-Serine <=> Dehydroalanine + H2O (R00590, EC 4.3.1.17). Catalysed by L-serine dehydratase: tdcG (ATE51_00280).
- O-Phospho-L-serine <=> 3-Phosphonooxypyruvate. O-Phospho-L-serine + 2-Oxoglutarate <=> 3-Phosphonooxypyruvate + L-Glutamate (R04173, EC 2.6.1.52). Catalysed by phosphoserine aminotransferase: serC (ATE51_03558).
- 3-Phosphonooxypyruvate <=> 3-Phospho-D-glycerate. 3-Phospho-D-glycerate + NAD+ <=> 3-Phosphonooxypyruvate + NADH + H+ (R01513, EC 1.1.1.95). Catalysed by D-3-phosphoglycerate dehydrogenase / 2-oxoglutarate reductase: serA_2 (ATE51_01764).
- O-Phospho-L-serine => L-Cysteine. O-Phospho-L-serine + Hydrogen sulfide <=> L-Cysteine + Orthophosphate (R07274, EC 2.5.1.47). Catalysed by cysteine synthase: cysK.
- (2R)-3-Sulfolactate <=> 3-Sulfopyruvate. (2R)-3-Sulfolactate + NAD+ <=> 3-Sulfopyruvate + NADH + H+ (R07136, EC 1.1.1.37). Catalysed by malate dehydrogenase: mdh (ATE51_03144).

The pathway described above: Cysteine and methionine metabolism - Campylobacter coli OR12
KEGG pathway ccoo00270
Class: Metabolism > Amino acid metabolism

Cysteine and methionine are sulfur-containing amino acids. Cysteine is synthesized from serine through different pathways in different organism groups. In bacteria and plants, cysteine is converted from serine (via acetylserine) by transfer of hydrogen sulfide. In animals, methionine-derived homocysteine is used as sulfur source and its condensation product with serine (cystathionine) is converted to cysteine. Cysteine is metabolized to pyruvate in multiple routes. Methionine is an essential amino acid, which animals cannot synthesize. In bacteria and plants, methionine is synthesized from aspartate. S-Adenosylmethionine (SAM), synthesized from methionine and ATP, is a methyl group donor in many important transfer reactions including DNA methylation for regulation of gene expression. SAM may also be used to regenerate methionine in the methionine salvage pathway.

Modules complete in this genome:
- Cysteine biosynthesis, serine => cysteine (M00021)
